Metabolic pathways - Salmonella enterica subsp. enterica serovar 4,[5],12:i:- 08-1736 (part 6 of 10)
KEGG pathway seen01100
Organism: Salmonella enterica subsp. enterica serovar 4,[5],12:i:- 08-1736 (Prokaryotes > Bacteria > Enterobacteria > Salmonella)
Projected from a reference pathway through KEGG orthologs, so not all of it need apply to this organism.

## Reductive citrate cycle (Arnon-Buchanan cycle) (module M00173, partly present)
Step 1: Acetyl-CoA <=> Pyruvate. Reaction R01196 (SE451236_14170), as in the alternative to steps 1-3 of module M00307. Alternatively: Reaction R10866 (SE451236_14170), as in the alternative to steps 1-3 of module M00307.
Step 2: Pyruvate <=> Phosphoenolpyruvate. ATP + Pyruvate + H2O <=> AMP + Phosphoenolpyruvate + Orthophosphate (R00199, EC 2.7.9.2). Catalysed by pyruvate, water dikinase: SE451236_12615.
Step 3: Phosphoenolpyruvate <=> Oxaloacetate. Orthophosphate + Oxaloacetate <=> H2O + Phosphoenolpyruvate + CO2 (R00345, EC 4.1.1.31). Catalysed by phosphoenolpyruvate carboxylase: SE451236_00290.
Step 4: Oxaloacetate <=> (S)-Malate. Reaction R00342 (SE451236_22910), as in step 10 of module M00009.
Step 5: (S)-Malate <=> Fumarate. Reaction R01082 (SE451236_12805, SE451236_04545, SE451236_13205, SE451236_09840, SE451236_09835, fumC), as in step 9 of module M00009.
Step 6: Fumarate <=> Succinate. Reaction R02164 (sdhA, sdhB, sdhC, sdhD, SE451236_04750, SE451236_04745, SE451236_04740, SE451236_04735), as in step 8 of module M00009.
Step 7: Succinate <=> Succinyl-CoA. Reaction R00405 (SE451236_09715, sucC), as in step 7 of module M00009.
Step 8: Succinyl-CoA <=> 2-Oxoglutarate. Reaction R01197. No gene is listed for this step.
Step 9: 2-Oxoglutarate <=> Isocitrate. Reaction R00267 (SE451236_12055), as in step 3 of module M00009.
Step 10: Isocitrate <=> cis-Aconitate. Reaction R01900 (SE451236_14495, SE451236_06810), as in step 2 of module M00009.
Step 11: cis-Aconitate <=> Citrate. Reaction R01325 (SE451236_14495, SE451236_06810), as in step 2 of module M00009.
Step 12: Citrate <=> (3S)-Citryl-CoA. Reaction R01322. No gene is listed for this step.
Step 13: (3S)-Citryl-CoA <=> Oxaloacetate + Acetyl-CoA. Reaction R00354. No gene is listed for this step.

## KDO2-lipid A biosynthesis, Raetz pathway, LpxL-LpxM type (module M00060, partly present)
Step 1: UDP-N-acetyl-alpha-D-glucosamine <=> UDP-3-O-(3-hydroxytetradecanoyl)-N-acetylglucosamine. (3R)-3-Hydroxytetradecanoyl-[acyl-carrier protein] + UDP-N-acetyl-alpha-D-glucosamine <=> Acyl-carrier protein + UDP-3-O-(3-hydroxytetradecanoyl)-N-acetylglucosamine (R04567, EC 2.3.1.129). Catalysed by UDP-N-acetylglucosamine acyltransferase: SE451236_07160.
Step 2: UDP-3-O-(3-hydroxytetradecanoyl)-N-acetylglucosamine <=> UDP-3-O-(3-hydroxytetradecanoyl)-D-glucosamine. UDP-3-O-(3-hydroxytetradecanoyl)-N-acetylglucosamine + H2O <=> UDP-3-O-(3-hydroxytetradecanoyl)-D-glucosamine + Acetate (R04587, EC 3.5.1.108). Catalysed by UDP-3-O-[3-hydroxymyristoyl] N-acetylglucosamine deacetylase: lpxC (SE451236_06685).
Step 3: UDP-3-O-(3-hydroxytetradecanoyl)-D-glucosamine <=> UDP-2,3-bis(3-hydroxytetradecanoyl)glucosamine. UDP-3-O-(3-hydroxytetradecanoyl)-D-glucosamine + (3R)-3-Hydroxytetradecanoyl-[acyl-carrier protein] <=> UDP-2,3-bis(3-hydroxytetradecanoyl)glucosamine + Acyl-carrier protein (R04550, EC 2.3.1.191). Catalysed by UDP-3-O-[3-hydroxymyristoyl] glucosamine N-acyltransferase: lpxD (SE451236_07150).
Step 4: UDP-2,3-bis(3-hydroxytetradecanoyl)glucosamine <=> Lipid X. UDP-2,3-bis(3-hydroxytetradecanoyl)glucosamine + H2O <=> UMP + Lipid X (R04549, EC 3.6.1.54). Catalysed by UDP-2,3-diacylglucosamine hydrolase: SE451236_08700.
Step 5: UDP-2,3-bis(3-hydroxytetradecanoyl)glucosamine + Lipid X <=> Lipid A disaccharide. UDP-2,3-bis(3-hydroxytetradecanoyl)glucosamine + Lipid X <=> UDP + Lipid A disaccharide (R04606, EC 2.4.1.182). Catalysed by lipid-A-disaccharide synthase: lpxB (SE451236_07165).
Step 6: Lipid A disaccharide <=> 2,3,2'3'-Tetrakis(3-hydroxytetradecanoyl)-D-glucosaminyl-1,6-beta-D-glucosamine 1,4'-bisphosphate. ATP + Lipid A disaccharide <=> ADP + 2,3,2'3'-Tetrakis(3-hydroxytetradecanoyl)-D-glucosaminyl-1,6-beta-D-glucosamine 1,4'-bisphosphate (R04657, EC 2.7.1.130). Catalysed by tetraacyldisaccharide 4'-kinase: lpxK (SE451236_10760).
Step 7: 2,3,2'3'-Tetrakis(3-hydroxytetradecanoyl)-D-glucosaminyl-1,6-beta-D-glucosamine 1,4'-bisphosphate <=> 3-Deoxy-D-manno-octulosonyl-lipid IV(A). 2,3,2'3'-Tetrakis(3-hydroxytetradecanoyl)-D-glucosaminyl-1,6-beta-D-glucosamine 1,4'-bisphosphate + CMP-3-deoxy-D-manno-octulosonate <=> 3-Deoxy-D-manno-octulosonyl-lipid IV(A) + CMP (R04658, EC 2.4.99.12). Catalysed by 3-deoxy-D-manno-octulosonic-acid transferase: SE451236_02295.
Step 8: 3-Deoxy-D-manno-octulosonyl-lipid IV(A) <=> KDO2-lipid IVA. 3-Deoxy-D-manno-octulosonyl-lipid IV(A) + CMP-3-deoxy-D-manno-octulosonate <=> KDO2-lipid IVA + CMP (R05074, EC 2.4.99.13). Catalysed by 3-deoxy-D-manno-octulosonic-acid transferase: SE451236_02295.
Step 9: KDO2-lipid IVA <=> Lauroyl-KDO2-lipid IV(A). Reaction R05146. No gene is listed for this step.
Step 10: Lauroyl-KDO2-lipid IV(A) <=> KDO2-lipid A. Reaction R05075. No gene is listed for this step.

## Cobalamin biosynthesis, aerobic, uroporphyrinogen III => precorrin 2 => cobyrinate a,c-diamide (module M00925, partly present)
Step 1: Uroporphyrinogen III <=> Precorrin 2. Reaction R03194 (cysG, SE451236_01220), as in step 6 of module M00846.
Step 2: Precorrin 2 <=> Precorrin 3A. S-Adenosyl-L-methionine + Precorrin 2 <=> S-Adenosyl-L-homocysteine + Precorrin 3A + H+ (R03948, EC 2.1.1.130). Catalysed by precorrin-2/cobalt-factor-2 C20-methyltransferase: SE451236_16330.
Step 3: Precorrin 3A <=> Precorrin 3B. Reaction R05217. No gene is listed for this step.
Step 4: Precorrin 3B <=> Precorrin 4. S-Adenosyl-L-methionine + Precorrin 3B <=> S-Adenosyl-L-homocysteine + Precorrin 4 (R05180, EC 2.1.1.131). Catalysed by precorrin-3B C17-methyltransferase / cobalt-factor III methyltransferase: cbiH.
Step 5: Precorrin 4 <=> Precorrin 5. S-Adenosyl-L-methionine + Precorrin 4 <=> S-Adenosyl-L-homocysteine + Precorrin 5 (R05181, EC 2.1.1.133). Catalysed by precorrin-4/cobalt-precorrin-4 C11-methyltransferase: cbiF.
Step 6: Precorrin 5 <=> Precorrin 6X. Reaction R05219. No gene is listed for this step.
Step 7: Precorrin 6X <=> Precorrin 6Y. Precorrin 6Y + NADP+ <=> Precorrin 6X + NADPH + H+ (R05150, EC 1.3.1.54). Catalysed by precorrin-6A/cobalt-precorrin-6A reductase: SE451236_16340.
Step 8: Precorrin 6Y <=> Precorrin 8X. Reaction R05149. No gene is listed for this step.
Step 9: Precorrin 8X <=> Hydrogenobyrinate (R05177, EC 5.4.99.61). Catalysed by precorrin-8X/cobalt-precorrin-8 methylmutase: cbiC.
Step 10: Hydrogenobyrinate <=> Hydrogenobyrinate a,c diamide. Hydrogenobyrinate + 2 L-Glutamine + 2 ATP + 2 H2O <=> Hydrogenobyrinate a,c diamide + 2 Orthophosphate + 2 L-Glutamate + 2 ADP (R05224, EC 6.3.5.9). Catalysed by cobyrinic acid a,c-diamide synthase: SE451236_16385.
Step 11: Hydrogenobyrinate a,c diamide <=> Cob(II)yrinate a,c diamide. Reaction R05227. No gene is listed for this step.

## Galacturonate degradation, bacteria, galacturonate => pyruvate + glyceraldehyde-3P (module M00631, partly present)
Step 1: D-Galacturonate <=> D-Tagaturonate (R01983, EC 5.3.1.12). Catalysed by glucuronate isomerase: SE451236_21805.
Step 2: D-Tagaturonate <=> D-Altronate. Reaction R02555. No gene is listed for this step.
Step 3: D-Altronate <=> 2-Dehydro-3-deoxy-D-gluconate. D-Altronate <=> 2-Dehydro-3-deoxy-D-gluconate + H2O (R01540, EC 4.2.1.7). Catalysed by altronate dehydratase small subunit: SE451236_09275; altronate dehydratase large subunit: SE451236_09280.
Step 4: 2-Dehydro-3-deoxy-D-gluconate <=> 2-Dehydro-3-deoxy-6-phospho-D-gluconate. Reaction R01541 (SE451236_02855), as in step 4 of module M00061.
Step 5: 2-Dehydro-3-deoxy-6-phospho-D-gluconate <=> Pyruvate + D-Glyceraldehyde 3-phosphate. Reaction R05605 (SE451236_15365, SE451236_02080), as in step 5 of module M00061.

## Adenine ribonucleotide degradation, AMP => Urate (module M00958, partly present)
Step 1: AMP <=> IMP. Reaction R00181. No gene is listed for this step.
Step 2: IMP <=> Inosine. IMP + H2O <=> Inosine + Orthophosphate (R01126, EC 3.1.3.5, 3.1.3.-). Catalysed by 5'-nucleotidase: SE451236_09430; 5'/3'-nucleotidase: surE (SE451236_20730); 5'-nucleotidase / UDP-sugar diphosphatase: ushA (SE451236_08495); GMP/IMP 5'-nucleotidase: SE451236_03425.
Step 3: From the substrate of step 1: AMP <=> Adenosine. AMP + H2O <=> Adenosine + Orthophosphate (R00183, EC 3.1.3.5). Catalysed by 5'-nucleotidase: SE451236_09430; 5'/3'-nucleotidase: surE; 5'-nucleotidase / UDP-sugar diphosphatase: ushA.
Step 4: Adenosine <=> Inosine. Adenosine + H2O <=> Inosine + Ammonia (R01560, EC 3.5.4.4). Catalysed by adenosine deaminase: SE451236_13185; purine-nucleoside/S-methyl-5'-thioadenosine phosphorylase / adenosine deaminase: SE451236_19555.
Step 5: Inosine <=> Hypoxanthine. Inosine + Orthophosphate <=> Hypoxanthine + alpha-D-Ribose 1-phosphate (R01863, EC 2.4.2.1). Catalysed by purine-nucleoside phosphorylase: SE451236_18330; purine-nucleoside phosphorylase: deoD (SE451236_05870); purine-nucleoside/S-methyl-5'-thioadenosine phosphorylase / adenosine deaminase: SE451236_19555; purine/pyrimidine-nucleoside phosphorylase: SE451236_07970.
Step 6: Hypoxanthine <=> Xanthine. Reaction R01768 or R01769. No gene is listed for this step.
Step 7: Xanthine <=> Urate. Reaction R02103 or R02107. No gene is listed for this step.

## GABA (gamma-Aminobutyrate) shunt (module M00027, partly present)
Step 1: L-Glutamate <=> 4-Aminobutanoate. Reaction R00261. No gene is listed for this step.
Step 2: 4-Aminobutanoate <=> Succinate semialdehyde. 4-Aminobutanoate + 2-Oxoglutarate <=> Succinate semialdehyde + L-Glutamate (R01648, EC 2.6.1.19). Catalysed by 4-aminobutyrate aminotransferase / (S)-3-amino-2-methylpropionate transaminase / 5-aminovalerate transaminase: SE451236_20055.
Step 3: Succinate semialdehyde <=> Succinate. Succinate semialdehyde + NAD+ + H2O <=> Succinate + NADH + H+ (R00713, EC 1.2.1.16, 1.2.1.24). Catalysed by succinate-semialdehyde dehydrogenase / glutarate-semialdehyde dehydrogenase: SE451236_05620, gabD; succinate-semialdehyde dehydrogenase: SE451236_13505. Alternatively: Succinate semialdehyde + NADP+ + H2O <=> Succinate + NADPH + H+ (R00714, EC 1.2.1.16, 1.2.1.79). Catalysed by succinate-semialdehyde dehydrogenase / glutarate-semialdehyde dehydrogenase: SE451236_05620, gabD; succinate-semialdehyde dehydrogenase: SE451236_13505.

## C1-unit interconversion, prokaryotes (module M00140, partly present)
Step 1: Tetrahydrofolate <=> 5,10-Methylenetetrahydrofolate. 5,10-Methylenetetrahydrofolate + Glycine + H2O <=> Tetrahydrofolate + L-Serine (R00945, EC 2.1.2.1). Catalysed by glycine hydroxymethyltransferase: glyA (SE451236_19000).
Step 2: 5,10-Methylenetetrahydrofolate <=> 5,10-Methenyltetrahydrofolate. 5,10-Methylenetetrahydrofolate + NADP+ <=> 5,10-Methenyltetrahydrofolate + NADPH (R01220, EC 1.5.1.5). Catalysed by methylenetetrahydrofolate dehydrogenase (NADP+) / methenyltetrahydrofolate cyclohydrolase: SE451236_08735.
Step 3: 5,10-Methenyltetrahydrofolate <=> 10-Formyltetrahydrofolate. 5,10-Methenyltetrahydrofolate + H2O <=> 10-Formyltetrahydrofolate + H+ (R01655, EC 3.5.4.9). Catalysed by methylenetetrahydrofolate dehydrogenase (NADP+) / methenyltetrahydrofolate cyclohydrolase: SE451236_08735.
Step 4: 10-Formyltetrahydrofolate <=> Tetrahydrofolate. Reaction R00943. No gene is listed for this step.

## Isoleucine biosynthesis, pyruvate => 2-oxobutanoate (module M00535, partly present)
Step 1: Pyruvate <=> (R)-2-Methylmalate. Reaction R07399. No gene is listed for this step.
Step 2: (R)-2-Methylmalate <=> 2-Methylmaleate. (R)-2-Methylmalate <=> 2-Methylmaleate + H2O (R03896, EC 4.2.1.35). Catalysed by 3-isopropylmalate/(R)-2-methylmalate dehydratase large subunit: SE451236_06570, SE451236_07665; 3-isopropylmalate/(R)-2-methylmalate dehydratase small subunit: leuD.
Step 3: 2-Methylmaleate <=> D-erythro-3-Methylmalate. 2-Methylmaleate + H2O <=> D-erythro-3-Methylmalate (R03898, EC 4.2.1.35). Catalysed by 3-isopropylmalate/(R)-2-methylmalate dehydratase large subunit: SE451236_06570, SE451236_07665; 3-isopropylmalate/(R)-2-methylmalate dehydratase small subunit: leuD.
Step 4: D-erythro-3-Methylmalate <=> 2-Oxobutanoate. 2-Oxobutanoate + CO2 + NADH + H+ <=> D-erythro-3-Methylmalate + NAD+ (R00994, EC 1.1.1.85). Catalysed by 3-isopropylmalate dehydrogenase: SE451236_06575.

## Cysteine biosynthesis, methionine => cysteine (module M00609, partly present)
Step 1: L-Methionine <=> S-Adenosyl-L-methionine. Orthophosphate + Diphosphate + S-Adenosyl-L-methionine <=> ATP + L-Methionine + H2O (R00177, EC 2.5.1.6). Catalysed by S-adenosylmethionine synthetase: SE451236_21565.
Step 2: S-Adenosyl-L-methionine <=> S-Adenosyl-L-homocysteine. Reaction R10404. No gene is listed for this step.
Step 3: S-Adenosyl-L-homocysteine <=> S-Ribosyl-L-homocysteine. S-Adenosyl-L-homocysteine + H2O <=> S-Ribosyl-L-homocysteine + Adenine (R00194, EC 3.2.2.9). Catalysed by adenosylhomocysteine nucleosidase: SE451236_07055.
Step 4: S-Ribosyl-L-homocysteine <=> L-Homocysteine. S-Ribosyl-L-homocysteine <=> (S)-4,5-Dihydroxypentane-2,3-dione + L-Homocysteine (R01291, EC 4.4.1.21). Catalysed by S-ribosylhomocysteine lyase: SE451236_20185.
Step 5: L-Homocysteine <=> L-Cystathionine. Reaction R10305. No gene is listed for this step.
Step 6: L-Cystathionine <=> L-Cysteine. Reaction R01001. No gene is listed for this step.

## Guanine ribonucleotide degradation, GMP => Urate (module M00959, partly present)
Step 1: GMP <=> Guanosine. GMP + H2O <=> Guanosine + Orthophosphate (R01227, EC 3.1.3.5, 3.1.3.-). Catalysed by 5'-nucleotidase: SE451236_09430; 5'/3'-nucleotidase: surE; 5'-nucleotidase / UDP-sugar diphosphatase: ushA; GMP/IMP 5'-nucleotidase: SE451236_03425.
Step 2: Guanosine <=> Guanine. Guanosine + Orthophosphate <=> Guanine + alpha-D-Ribose 1-phosphate (R02147, EC 2.4.2.1). Catalysed by purine-nucleoside phosphorylase: SE451236_18330; purine-nucleoside phosphorylase: deoD; purine-nucleoside/S-methyl-5'-thioadenosine phosphorylase / adenosine deaminase: SE451236_19555; purine/pyrimidine-nucleoside phosphorylase: SE451236_07970.
Step 3: Guanine <=> Xanthine. Reaction R01676. No gene is listed for this step.
Step 4: Xanthine <=> Urate. Reaction R02103 or R02107. No gene is listed for this step.

## GDP-DDmanHep biosynthesis, sedoheptulose-7P => GDP-DDmanHep (module M01028, partly present)
Step 1: Sedoheptulose 7-phosphate <=> D-glycero-alpha-D-manno-Heptose 7-phosphate (R09769, EC 5.3.1.28). Catalysed by D-sedoheptulose 7-phosphate isomerase: gmhA.
Step 2: D-glycero-alpha-D-manno-Heptose 7-phosphate <=> D-glycero-alpha-D-manno-Heptose 1,7-bisphosphate. Reaction R09770. No gene is listed for this step.
Step 3: D-glycero-alpha-D-manno-Heptose 1,7-bisphosphate <=> D-glycero-alpha-D-manno-Heptose 1-phosphate. D-glycero-alpha-D-manno-Heptose 1,7-bisphosphate + H2O <=> D-glycero-alpha-D-manno-Heptose 1-phosphate + Orthophosphate (R09771, EC 3.1.3.83). Catalysed by D-glycero-D-manno-heptose 1,7-bisphosphate phosphatase: SE451236_07260.
Step 4: D-glycero-alpha-D-manno-Heptose 1-phosphate <=> GDP-D-glycero-alpha-D-manno-heptose. Reaction R09772. No gene is listed for this step.

## Further reactions
3-Oxopropanoate <=> 3-Hydroxypropanoate. 3-Hydroxypropanoate + NADP+ <=> 3-Oxopropanoate + NADPH + H+ (R09289, EC 1.1.1.-). Catalysed by 3-hydroxy acid dehydrogenase / malonic semialdehyde reductase: SE451236_13435.
3-Hydroxypropionyl-CoA <=> Propenoyl-CoA. 3-Hydroxypropionyl-CoA <=> Propenoyl-CoA + H2O (R03045, EC 4.2.1.17). Catalysed by 3-hydroxyacyl-CoA dehydrogenase / enoyl-CoA hydratase / 3-hydroxybutyryl-CoA epimerase: fadJ; 3-hydroxyacyl-CoA dehydrogenase / enoyl-CoA hydratase / 3-hydroxybutyryl-CoA epimerase / enoyl-CoA isomerase: fadB.
Propenoyl-CoA <=> Propanoyl-CoA. Propanoyl-CoA + NADP+ <=> Propenoyl-CoA + NADPH + H+ (R00919, EC 1.3.1.-). Catalysed by acrylyl-CoA reductase (NADPH): SE451236_23000.
3-Methylfumaryl-CoA <=> (3S)-Citramalyl-CoA. 3-Methylfumaryl-CoA + H2O <=> (3S)-Citramalyl-CoA (R09282, EC 4.2.1.153). Catalysed by 3-methylfumaryl-CoA hydratase: SE451236_10320.
(3S)-Citramalyl-CoA <=> Acetyl-CoA + Pyruvate (R00237, EC 4.1.3.25). Catalysed by (S)-citramalyl-CoA lyase: SE451236_21715.
Acetaldehyde <=> Acetyl-CoA. Acetaldehyde + CoA + NAD+ <=> Acetyl-CoA + NADH + H+ (R00228, EC 1.2.1.10). Catalysed by aldehyde dehydrogenase: SE451236_18540; acetaldehyde dehydrogenase / alcohol dehydrogenase: SE451236_14685.
Propanal <=> Propanoyl-CoA. Propanal + NAD+ + CoA <=> Propanoyl-CoA + NADH + H+ (R09097, EC 1.2.1.87). Catalysed by propionaldehyde dehydrogenase: SE451236_16465.
3-Oxo-OPC8-CoA <=> OPC6-CoA. OPC6-CoA + Acetyl-CoA <=> CoA + 3-Oxo-OPC8-CoA (R07891, EC 2.3.1.16). Catalysed by acetyl-CoA acyltransferase: fadA.
3-Oxo-OPC6-CoA <=> OPC4-CoA. OPC4-CoA + Acetyl-CoA <=> CoA + 3-Oxo-OPC6-CoA (R07895, EC 2.3.1.16). Catalysed by acetyl-CoA acyltransferase: fadA.
3-Oxo-OPC4-CoA <=> (+)-7-Isojasmonic acid CoA. (+)-7-Isojasmonic acid CoA + Acetyl-CoA <=> CoA + 3-Oxo-OPC4-CoA (R07899, EC 2.3.1.16). Catalysed by acetyl-CoA acyltransferase: fadA.
2-Oxoglutarate <=> L-Glutamate. L-Glutamate + NADP+ + H2O <=> 2-Oxoglutarate + Ammonia + NADPH + H+ (R00248, EC 1.4.1.13, 1.4.1.3, 1.4.1.4). Catalysed by glutamate dehydrogenase (NAD(P)+): SE451236_14915; glutamate dehydrogenase (NADP+): SE451236_12360; glutamate synthase (NADPH) large chain: gltB (SE451236_22765); glutamate synthase (NADPH) small chain: SE451236_22770.
5'-Methylthioadenosine <=> 5-Methylthio-D-ribose. 5'-Methylthioadenosine + H2O <=> Adenine + 5-Methylthio-D-ribose (R01401, EC 3.2.2.9). Catalysed by adenosylhomocysteine nucleosidase: SE451236_07055.
5'-Methylthioadenosine <=> S-Methyl-5-thio-D-ribose 1-phosphate. 5'-Methylthioadenosine + Orthophosphate <=> Adenine + S-Methyl-5-thio-D-ribose 1-phosphate (R01402, EC 2.4.2.28). Catalysed by purine-nucleoside/S-methyl-5'-thioadenosine phosphorylase / adenosine deaminase: SE451236_19555.
4-Methylthio-2-oxobutanoic acid <=> L-Methionine. 4-Methylthio-2-oxobutanoic acid + L-Glutamate <=> L-Methionine + 2-Oxoglutarate (R07396, EC 2.6.1.57). Catalysed by aromatic-amino-acid transaminase: SE451236_04275.
trans-Anhydromevalonate 5-phosphate <=> Isopentenyl phosphate. trans-Anhydromevalonate 5-phosphate <=> Isopentenyl phosphate + CO2 (R12895, EC 4.1.1.126). Catalysed by flavin prenyltransferase: SE451236_17980, SE451236_20700.
L-Lysine <=> D-Lysine (R00460, EC 5.1.1.10). Catalysed by amino-acid racemase: SE451236_21175.
2-Oxoadipate <=> (R)-2-Hydroxyglutarate. 2-Oxoadipate + Oxygen <=> (R)-2-Hydroxyglutarate + CO2 (R13011, EC 1.13.11.93). Catalysed by 2-oxoadipate dioxygenase/decarboxylase: SE451236_14030.
(R)-2-Hydroxyglutarate <=> 2-Oxoglutarate (R13036, EC 1.1.-.-). Catalysed by (R)-2-hydroxyglutarate dehydrogenase: SE451236_12690.
Hydroxypyruvate <=> D-Glycerate. D-Glycerate + NAD+ <=> Hydroxypyruvate + NADH + H+ (R01388, EC 1.1.1.81). Catalysed by glyoxylate/hydroxypyruvate/2-ketogluconate reductase: SE451236_02690; glyoxylate/hydroxypyruvate reductase: ghrA (SE451236_11525).
D-Glycerate <=> 2-Phospho-D-glycerate. D-Glycerate + ATP <=> 2-Phospho-D-glycerate + ADP (R08572, EC 2.7.1.165). Catalysed by glycerate 2-kinase: SE451236_08650, SE451236_20895, SE451236_22360.
2-Phosphoglycolate <=> Glycolate. 2-Phosphoglycolate + H2O <=> Glycolate + Orthophosphate (R01334, EC 3.1.3.18). Catalysed by phosphoglycolate phosphatase: SE451236_03495.
Hydroxypyruvate <=> D-Glycerate. D-Glycerate + NADP+ <=> Hydroxypyruvate + NADPH + H+ (R01392, EC 1.1.1.79, 1.1.1.81). Catalysed by glyoxylate/hydroxypyruvate/2-ketogluconate reductase: SE451236_02690; glyoxylate/hydroxypyruvate reductase: ghrA.
Uridine <=> alpha-D-Ribose 1-phosphate. Uridine + Orthophosphate <=> Uracil + alpha-D-Ribose 1-phosphate (R01876, EC 2.4.2.2, 2.4.2.3). Catalysed by uridine phosphorylase: SE451236_01055; purine/pyrimidine-nucleoside phosphorylase: SE451236_07970.
D-Ribulose 1-phosphate <=> Glycerone phosphate. D-Ribulose 1-phosphate <=> Glycerone phosphate + Glycolaldehyde (R12696, EC 4.1.2.17). Catalysed by L-fuculose-phosphate aldolase: SE451236_20965.
D-Xylulose <=> D-Xylulose 5-phosphate. ATP + D-Xylulose <=> ADP + D-Xylulose 5-phosphate (R01639, EC 2.7.1.17). Catalysed by xylulokinase: SE451236_02625.
5-Carboxy-2-pentenoyl-CoA <=> (3S)-3-Hydroxyadipyl-CoA. 5-Carboxy-2-pentenoyl-CoA + H2O <=> (3S)-3-Hydroxyadipyl-CoA (R06942, EC 4.2.1.17). Catalysed by 3-hydroxyacyl-CoA dehydrogenase / enoyl-CoA hydratase / 3-hydroxybutyryl-CoA epimerase: fadJ; 3-hydroxyacyl-CoA dehydrogenase / enoyl-CoA hydratase / 3-hydroxybutyryl-CoA epimerase / enoyl-CoA isomerase: fadB.
(3S)-3-Hydroxyadipyl-CoA <=> 3-Oxoadipyl-CoA. (3S)-3-Hydroxyadipyl-CoA + NAD+ <=> 3-Oxoadipyl-CoA + NADH + H+ (R06941, EC 1.1.1.35). Catalysed by 3-hydroxyacyl-CoA dehydrogenase / enoyl-CoA hydratase / 3-hydroxybutyryl-CoA epimerase: fadJ; 3-hydroxyacyl-CoA dehydrogenase / enoyl-CoA hydratase / 3-hydroxybutyryl-CoA epimerase / enoyl-CoA isomerase: fadB.
3-Oxoadipyl-CoA <=> Succinyl-CoA. Succinyl-CoA + Acetyl-CoA <=> CoA + 3-Oxoadipyl-CoA (R00829, EC 2.3.1.16). Catalysed by acetyl-CoA acyltransferase: fadA.
Coproporphyrin III <=> Fe-coproporphyrin III. Fe-coproporphyrin III + 2 H+ <=> Coproporphyrin III + Fe2+ (R11329, EC 4.99.1.9). Catalysed by protoporphyrin/coproporphyrin ferrochelatase: SE451236_08465.
L-Leucine <=> 4-Methyl-2-oxopentanoate. L-Leucine + 2-Oxoglutarate <=> 4-Methyl-2-oxopentanoate + L-Glutamate (R01090, EC 2.6.1.42). Catalysed by branched-chain amino acid aminotransferase: SE451236_01380.
3-Methylbutanoyl-CoA <=> 3-Methylcrotonyl-CoA. 3-Methylbutanoyl-CoA + FAD <=> 3-Methylcrotonyl-CoA + FADH2 (R04095, EC 1.3.8.7). Catalysed by acyl-CoA dehydrogenase: SE451236_10325.
Oxaloacetate <=> L-Aspartate. L-Aspartate + 2-Oxoglutarate <=> Oxaloacetate + L-Glutamate (R00355, EC 2.6.1.1). Catalysed by aspartate aminotransferase: SE451236_10825.
Pyruvate <=> L-Alanine. L-Alanine + 2-Oxoglutarate <=> Pyruvate + L-Glutamate (R00258, EC 2.6.1.2). Catalysed by alanine-synthesizing transaminase: SE451236_17850.
N-Acetyl-L-citrulline <=> L-Citrulline. N-Acetyl-L-citrulline + H2O <=> Acetate + L-Citrulline (R09107, EC 3.5.1.16). Catalysed by acetylornithine deacetylase: SE451236_00285.
Anthraniloyl-CoA <=> 2-Methylquinolin-4-ol. Anthraniloyl-CoA + 2 Malonyl-CoA <=> 2-Methylquinolin-4-ol + 3 CO2 + 3 CoA (R12049, EC 2.3.1.-). Catalysed by acyl carrier protein: acpP (SE451236_11830), iacP (SE451236_20500).
Indoleglycerol phosphate <=> Indole. Indoleglycerol phosphate <=> Indole + D-Glyceraldehyde 3-phosphate (R02340, EC 4.2.1.20). Catalysed by tryptophan synthase alpha chain: SE451236_14575; tryptophan synthase beta chain: SE451236_14570.
Acetate <=> Acetyl-CoA. ATP + Acetate + CoA <=> AMP + Diphosphate + Acetyl-CoA (R00235, EC 6.2.1.1). Catalysed by acetyl-CoA synthetase: SE451236_04410.
CO2 <=> Formate. CO2 + Hydrogen <=> Formate (R12754, EC 1.17.98.5). Catalysed by formate dehydrogenase (hydrogenase) / hydrogen-dependent carbon dioxide reductase: SE451236_04455, SE451236_04460.
5,10-Methylenetetrahydrofolate <=> 5-Methyltetrahydrofolate. 5-Methyltetrahydrofolate + NAD+ <=> 5,10-Methylenetetrahydrofolate + NADH + H+ (R07168, EC 1.5.1.54). Catalysed by methylenetetrahydrofolate reductase (NADH): metF (SE451236_00355).
Thiamin monophosphate <=> Thiamine. Thiamin monophosphate + H2O <=> Thiamine + Orthophosphate (R02135, EC 3.1.3.100). Catalysed by ribosome biogenesis GTPase / thiamine phosphate phosphatase: SE451236_04780.
5-Hydroxyisourate <=> 5-Hydroxy-2-oxo-4-ureido-2,5-dihydro-1H-imidazole-5-carboxylate. 5-Hydroxyisourate + H2O <=> 5-Hydroxy-2-oxo-4-ureido-2,5-dihydro-1H-imidazole-5-carboxylate (R06601, EC 3.5.2.17). Catalysed by 5-hydroxyisourate hydrolase: SE451236_11335.
(S)-Allantoin <=> Allantoate. (S)-Allantoin + H2O <=> Allantoate (R02425, EC 3.5.2.5). Catalysed by allantoinase: SE451236_08640.
L-Threonine <=> 2-Oxobutanoate. L-Threonine <=> 2-Oxobutanoate + Ammonia (R00996, EC 4.3.1.19). Catalysed by threonine dehydratase: SE451236_01370, SE451236_22350.
7,8-Dihydroneopterin 3'-triphosphate <=> 6-Pyruvoyltetrahydropterin. 7,8-Dihydroneopterin 3'-triphosphate <=> 6-Pyruvoyltetrahydropterin + Triphosphate (R04286, EC 4.2.3.12). Catalysed by 6-pyruvoyltetrahydropterin/6-carboxytetrahydropterin synthase: SE451236_20840.
N-Acetyl-D-mannosamine <=> N-Acetyl-D-mannosamine 6-phosphate. ATP + N-Acetyl-D-mannosamine <=> ADP + N-Acetyl-D-mannosamine 6-phosphate (R02705, EC 2.7.1.60). Catalysed by N-acylmannosamine kinase: SE451236_22795.
Ammonia <=> L-Glutamine. ATP + L-Glutamate + Ammonia <=> ADP + Orthophosphate + L-Glutamine (R00253, EC 6.3.1.2). Catalysed by glutamine synthetase: glnA (SE451236_00870).
(2R)-3-Sulfolactate <=> 3-Sulfopyruvate. (2R)-3-Sulfolactate + NAD+ <=> 3-Sulfopyruvate + NADH + H+ (R07136, EC 1.1.1.37). Catalysed by malate dehydrogenase: SE451236_22910.
4-Maleylacetoacetate <=> 4-Fumarylacetoacetate (R03181, EC 5.2.1.2). Catalysed by maleylacetoacetate isomerase: SE451236_17085.
3-Oxopropanoate <=> Acetyl-CoA. 3-Oxopropanoate + CoA + NAD+ <=> Acetyl-CoA + CO2 + NADH + H+ (R00705, EC 1.2.1.18, 1.2.1.27). Catalysed by malonate-semialdehyde dehydrogenase (acetylating) / methylmalonate-semialdehyde dehydrogenase: SE451236_05145.
3-Oxopropanoate <=> Acetyl-CoA. 3-Oxopropanoate + CoA + NADP+ <=> Acetyl-CoA + CO2 + NADPH + H+ (R00706, EC 1.2.1.18). Catalysed by malonate-semialdehyde dehydrogenase (acetylating) / methylmalonate-semialdehyde dehydrogenase: SE451236_05145.
O-Phospho-L-homoserine <=> L-Threonine. O-Phospho-L-homoserine + H2O <=> L-Threonine + Orthophosphate (R01466, EC 4.2.3.1). Catalysed by threonine synthase: SE451236_06030.
Reduced FMN <=> FMN. Reduced FMN + NAD+ <=> FMN + NADH + H+ (R05705, EC 1.5.1.36, 1.5.1.41). Catalysed by flavin reductase (NADH): hpaC (SE451236_11340); NAD(P)H-flavin reductase: fre (SE451236_01000).
1-Dephospho-KDO2-lipid A <=> 1-PEtN-KDO2-lipid A. Phosphatidylethanolamine + 1-Dephospho-KDO2-lipid A <=> Diacylglycerol + 1-PEtN-KDO2-lipid A (R12202, EC 2.7.8.43). Catalysed by lipid A ethanolaminephosphotransferase: SE451236_04505.
4'-Dephosphorylated 1-PEtN-KDO-lipid A <=> H. pylori KDO-lipid A. 4'-Dephosphorylated 1-PEtN-KDO-lipid A + H2O <=> H. pylori KDO-lipid A + (R)-3-(Tetradecanoyloxy)hexadecanoic acid (R12204, EC 3.1.1.-). Catalysed by lipid A 3-O-deacylase: SE451236_12510.
L-Serine <=> Pyruvate. L-Serine <=> Pyruvate + Ammonia (R00220, EC 4.3.1.17, 4.3.1.19). Catalysed by L-serine dehydratase: SE451236_15075, SE451236_17185, SE451236_20950, SE451236_22330; threonine dehydratase: SE451236_01370, SE451236_22350.
8-Amino-7-(carboxyamino)nonanoate <=> Dethiobiotin. 8-Amino-7-(carboxyamino)nonanoate + ATP <=> Dethiobiotin + ADP + Orthophosphate (R12934, EC 6.3.3.3). Catalysed by dethiobiotin synthetase: bioD, SE451236_13320.
Decaprenol phosphate + UDP-N-acetyl-D-glucosamine <=> GlcNAc-pyrophosphoryldecaprenol. UDP-N-acetyl-D-glucosamine + Decaprenol phosphate <=> UMP + GlcNAc-pyrophosphoryldecaprenol (R12075, EC 2.7.8.35). Catalysed by UDP-GlcNAc:undecaprenyl-phosphate/decaprenyl-phosphate GlcNAc-1-phosphate transferase: SE451236_01310.
S-Adenosyl-L-methionine <=> S-Adenosyl-L-homocysteine. S-Adenosyl-L-methionine + DNA cytosine <=> S-Adenosyl-L-homocysteine + 5-Methylcytosine in DNA (R04858, EC 2.1.1.37). Catalysed by DNA (cytosine-5)-methyltransferase 1: SE451236_15890.
1D-myo-Inositol 3-phosphate <=> myo-Inositol. 1D-myo-Inositol 3-phosphate + H2O <=> myo-Inositol + Orthophosphate (R01187, EC 3.1.3.25). Catalysed by myo-inositol-1(or 4)-monophosphatase: SE451236_18955.
gamma-L-Glutamylputrescine <=> gamma-Glutamyl-gamma-aminobutyraldehyde. gamma-L-Glutamylputrescine + H2O + Oxygen <=> gamma-Glutamyl-gamma-aminobutyraldehyde + Ammonia + Hydrogen peroxide (R07415, EC 1.4.3.-). Catalysed by gamma-glutamylputrescine oxidase: SE451236_21755.
6-Phospho-D-gluconate <=> 2-Dehydro-3-deoxy-6-phospho-D-gluconate. 6-Phospho-D-gluconate <=> 2-Dehydro-3-deoxy-6-phospho-D-gluconate + H2O (R02036, EC 4.2.1.12). Catalysed by phosphogluconate dehydratase: SE451236_15370.
(S)-Malate <=> Pyruvate + CO2. (S)-Malate + NADP+ <=> Pyruvate + CO2 + NADPH + H+ (R00216, EC 1.1.1.40). Catalysed by malate dehydrogenase (oxaloacetate-decarboxylating)(NADP+): SE451236_18585.
sn-Glycerol 3-phosphate <=> 1-Acyl-sn-glycerol 3-phosphate. sn-Glycerol 3-phosphate + Acyl-CoA <=> 1-Acyl-sn-glycerol 3-phosphate + CoA (R00851, EC 2.3.1.15). Catalysed by glycerol-3-phosphate O-acyltransferase: SE451236_04210.
